Nucleotides in an organism or community that the file does not name
Subsystem of 504_or_mb1_mdr_rdr_dp_mb2_lib_bz_fix (JorgeAEP/JorgeEspejel_MasterThesis), a genome-scale metabolic model of an organism or community that the file does not name. It holds 4 reactions and 4 genes.
The model file names no subsystems; reactions are grouped by the subsystem or pathway that their identifiers have in BiGG, VMH, KEGG or MetaCyc, so a group may be only a fragment of its pathway.

- CMP + CTP <-> 2 CDP in the cytosol. Adenylate kinase, encoded by BJFLDI_04225. MetaNetX MNXR96876.
- CTP + DCMP <-> CDP + DCDP in the cytosol. Adenylate kinase, encoded by BJFLDI_04225. MetaNetX MNXR97054.
- DUDP + H2O -> DUMP + H+ + Phosphate in the cytosol. Nucleoside-diphosphatase (dUDP) (EC 3.6.1.23), encoded by BJFLDI_01109. MetaNetX MNXR101932.
- ATP + H+ + Sulfate -> Adenosine 5'-phosphosulfate + Diphosphate in the cytosol. Sulfate adenylyltransferase (EC 2.7.7.4), encoded by BJFLDI_04325 or (BJFLDI_04325 and BJFLDI_04326). Rhea 18133, 18134; KEGG R00529; MetaNetX MNXR104240.